One subsystem of TBepi3207 (celawson87/reverseEcology), a genome-scale metabolic model of an organism or community that the file does not name: 4 reactions and 4 genes.
The model file names no subsystems; reactions are grouped by the subsystem or pathway that their identifiers have in BiGG, VMH, KEGG or MetaCyc, so a group may be only a fragment of its pathway.

- UDP-N-acetylglucosamine + Phosphoenolpyruvate <-> Phosphate + H+ + UDP-N-acetylglucosamine enolpyruvate in the cytosol. Phosphoenolpyruvate:UDP-N-acetyl-D-glucosamine (EC 2.5.1.7), encoded by TBepi3207_CDS_718.
- NADP + UDP-MurNAc <-> NADPH + H+ + UDP-N-acetylglucosamine enolpyruvate in the cytosol. UDP-N-acetylmuramate:NADP+ oxidoreductase (EC 1.1.1.158, 1.3.1.98), encoded by TBepi3207_CDS_656.
- UDP-N-acetylglucosamine <-> UDP-N-acetyl-D-galactosamine in the cytosol. UDP-N-acetyl-D-glucosamine 4-epimerase (EC 5.1.3.2, 5.1.3.7), encoded by TBepi3207_CDS_1019.
- D-Glucosamine1-phosphate <-> D-Glucosamine phosphate in the cytosol. D-Glucosamine 1-phosphate 1,6-phosphomutase (EC 5.4.2.10), encoded by TBepi3207_CDS_347.

Subsystem: Amino sugar and nucleotide sugar metabolism